Organism: Escherichia coli
Category: Metabolic

Reactions among these elements
1. Dihydroxyacetone phosphate + Hydrogen Ion + NADPH => NADP + Glycerol 3-phosphate; enzyme: glycerol-3-phosphate dehydrogenase (aerobic) (gpsA)
2. Oleoyl-CoA + Glycerol 3-phosphate => Coenzyme A + LysoPA(18:1(9Z)/0:0); enzyme: Glycerol-3-phosphate acyltransferase, glycerol-3-phosphate acyltransferase (plsB)

Proteins
Glycerol-3-phosphate dehydrogenase [NAD(P)+] (gpsA, P0A6S7); Glycerol-3-phosphate acyltransferase (plsB, P0A7A7); 1-acyl-sn-glycerol-3-phosphate acyltransferase (plsC, P26647); Phosphatidate cytidylyltransferase (cdsA, P0ABG1); CDP-diacylglycerol--serine O-phosphatidyltransferase (pssA, P23830); Phosphatidylserine decarboxylase proenzyme (psd, P0A8K1); CDP-diacylglycerol--glycerol-3-phosphate 3-phosphatidyltransferase (pgsA, P0ABF8); Phosphatidylglycerophosphatase B (pgpB, P0A924); Phosphatidylglycerophosphatase A (pgpA, P18200); Cardiolipin synthase C (clsC, P75919)

Metabolites
Carbon dioxide; Coenzyme A; Cytidine monophosphate; Cytidine triphosphate; Dihydroxyacetone phosphate; Ethanolamine; Glycerol 3-phosphate; Hydrogen Ion; L-Serine; LysoPA(18:1(9Z)/0:0); NADP; NADPH; Oleoyl-CoA; Phosphate; Pyrophosphate; Water

Summary
Phospholipids are membrane components in E. coli. The major phospholipids of E. coli are phosphatidylethanolamine, phosphatidylglycerol and cardiolipin. All phospholipids contain sn-glycerol-3-phosphate esterified with fatty acids at the sn-1 and sn-2 positions. The reaction starts from a glycerone phosphate (dihydroxyacetone phosphate) produced in glycolysis. The glycerone phosphate is transformed to a sn-glycerol 3-phosphate (glycerol 3 phosphate) by NADPH driven glycerol-3-phosphate dehydrogenase. Sn-glycerol 3-phosphate is transformed to a 1-acyl-sn-glycerol 3-phosphate(1-oleyl-2-lyso-phosphatidate , 1-palmitoylglycerol 3-phosphate , 1-stearoyl-sn-glycerol 3-phosphate). This can be achieve by a sn-glycerol-3-phosphate 1-0-acyltransferase that interacts either with a long-chain acyl-CoA or with an acyl-[acp]. The 1-acyl-sn-glycerol 3-phosphate is transformed into a 1,2-diacyl-sn-glycerol 3-phosphate through a 1-acylglycerol-3-phosphate O-acyltransferase. This compound is then converted into a CPD-diacylglycerol through a CTP (phosphatidate cytididyltransferase. CPD-diacylglycerol can be transformed either to a L-1-phosphatidylserine or a L-1-phosphatidylglycerol-phosphate through a phosphatidylserine synthase or a phosphatidylglycerophosphate synthase respectively. The L-1-phosphatidylserine transforms into L-1-phosphatidylethanolamine through a phosphatidylserine decarboxylase, o the other hand L-1-phosphatidylglycerol-phosphate gets transformed into a L-1-phosphatidyl-glycerol through a phosphatidylglycerophosphatase. These 2 products combines produce a cardiolipin and a ethanolamine. The L-1 phosphatidyl-glycerol can also interact with cardiolipin synthase resulting in a glycerol and a cardiolipin.

References
PMID 26443744

Pathway: Phospholipid Biosynthesis CL(18:1(9Z)/15:0cyclo/16:1(9Z)/18:1(9Z)) (PW755767)